De Novo Triacylglycerol Biosynthesis TG(18:1(11Z)/18:2(9Z,12Z)/18:3(9Z,12Z,15Z)) (SMP0074896, PW075912)

Organism: Bos taurus
Category: Metabolic

Summary:
A triglyceride (TG, triacylglycerol, TAG, or triacylglyceride) is an ester derived from glycerol and three fatty acids. Triglycerides are the main constituents of body fat in humans and other animals, as well as vegetable fat. They are also present in the blood to enable the bidirectional transference of adipose fat and blood glucose from the liver, and are a major component of human skin oils (Wikipedia). De novo biosynthesis of triglycerides is also known as the phosphatidic acid pathway, and it is mainly associated with the liver and adipose tissue. All membrane-localized enzymes are coloured dark green in the image. First, dihydroxyacetone phosphate (or glycerone phosphate) from glycolysis is used by the cytosolic enzyme glycerol-3-phosphate dehydrogenase [NAD(+)] to synthesize sn-glycerol 3-phosphate. Second, the mitochondrial outer membrane enzyme glycerol-3-phosphate acyltransferase esterifies an acyl-group to the sn-1 position of sn-glycerol 3-phosphate to form 1-acyl-sn-glycerol 3-phosphate (lysophosphatidic acid or LPA). The next three steps are localized to the endoplasmic reticulum membrane. The enzyme 1-acyl-sn-glycerol-3-phosphate acyltransferase converts LPA into phosphatidic acid (1,2-diacyl-sn-glycerol 3-phosphate) by esterifying an acyl-group to the sn-2 position of the glycerol backbone. Next, magnesium-dependent phosphatidate phosphatase catalyzes the conversion of phosphatidic acid into diacylglycerol. Last, the enzyme diacylglycerol O-acyltransferase synthesizes triacylglycerol from diacylglycerol and a fatty acyl-CoA.

Proteins:
Glycerol-3-phosphate dehydrogenase [NAD(+)], cytoplasmic (GPD1, Q5EA88); Dihydroxyacetone phosphate acyltransferase (GNPAT, A4IF87); Lipin 1 (LPIN1, E1BPE8); Diacylglycerol O-acyltransferase 1 (DGAT1, Q8MK44); 1-acyl-sn-glycerol-3-phosphate acyltransferase alpha (AGPAT1, Q95JH2)

Metabolites:
Coenzyme A; DG(18:1(11Z)/18:2(9Z,12Z)/0:0); Dihydroxyacetone phosphate; Glycerol 3-phosphate; Hydrogen Ion; LPA(18:1(11Z)/0:0); Linoleoyl-CoA; NAD; NADH; PA(18:1(11Z)/18:2(9Z,12Z)); Phosphate; TG(18:1(11Z)/18:2(9Z,12Z)/18:3(9Z,12Z,15Z)); Water; alpha-Linolenoyl-CoA; cis-Vaccenoyl-CoA

Reactions and transport:
1. NADH + Dihydroxyacetone phosphate + Hydrogen Ion => NAD + Glycerol 3-phosphate; catalysed by Glycerol-3-phosphate dehydrogenase [NAD(+)], cytoplasmic (GPD1)
2. Glycerol 3-phosphate + cis-Vaccenoyl-CoA => Coenzyme A + LPA(18:1(11Z)/0:0); catalysed by Dihydroxyacetone phosphate acyltransferase (GNPAT)
3. Transport: LPA(18:1(11Z)/0:0) [Mitochondrial Outer Membrane] => LPA(18:1(11Z)/0:0) [Endoplasmic Reticulum Membrane]
4. Linoleoyl-CoA + LPA(18:1(11Z)/0:0) => Coenzyme A + PA(18:1(11Z)/18:2(9Z,12Z)); catalysed by 1-acyl-sn-glycerol-3-phosphate acyltransferase alpha (AGPAT1)
5. Water + PA(18:1(11Z)/18:2(9Z,12Z)) => DG(18:1(11Z)/18:2(9Z,12Z)/0:0) + Phosphate; catalysed by Lipin 1 (LPIN1)
6. DG(18:1(11Z)/18:2(9Z,12Z)/0:0) + alpha-Linolenoyl-CoA => Coenzyme A + TG(18:1(11Z)/18:2(9Z,12Z)/18:3(9Z,12Z,15Z)); catalysed by Diacylglycerol O-acyltransferase 1 (DGAT1)

Linked pathways:
Glycolysis via Dihydroxyacetone phosphate